One subsystem of AGORA2 Staphylococcus aureus M1563, a genome-scale metabolic model of Staphylococcus aureus M1563, version 2.01: 11 reactions and 11 genes.

reaction | equation | compartment | EC | gene rule | PMID
3-deoxy-D-arabino-heptulosonate 7-phosphate synthetase | D-Erythrose 4-phosphate + H2O + Phosphoenolpyruvate => 2-Dehydro-3-deoxy-D-arabino-heptonate 7-phosphate + phosphate | cytosol | 4.1.2.15 | UEO_RS13070 and unknown genes | -
3-dehydroquinate synthase | 2-Dehydro-3-deoxy-D-arabino-heptonate 7-phosphate => 3-Dehydroquinate + phosphate | cytosol | 4.2.3.4 | UEO_RS11765 | -
3-dehydroquinate dehydratase, irreversible | 3-Dehydroquinate => 3-Dehydroshikimate + H2O | cytosol | 4.2.1.10 | UEO_RS08965 | -
shikimate dehydrogenase | 3-Dehydroshikimate + H+ + NADPH <=> NADP+ + Shikimate | cytosol | 1.1.1.25 | UEO_RS12390 | -
shikimate kinase | ATP + Shikimate => ADP + H+ + Shikimate 5-phosphate | cytosol | 2.7.1.71 | 1158504.3.1628_1.peg | -
3-phosphoshikimate 1-carboxyvinyltransferase | Phosphoenolpyruvate + Shikimate 5-phosphate <=> 5-O-(1-Carboxyvinyl)-3-phosphoshikimate + phosphate | cytosol | 2.5.1.19 | 1158504.3.1552_6.peg | -
chorismate synthase | 5-O-(1-Carboxyvinyl)-3-phosphoshikimate => chorismate + phosphate | cytosol | 4.2.3.5 | 1158504.3.1554.peg | -
chorismate mutase | chorismate => Prephenate | cytosol | 5.4.99.5 | 1158504.3.1822_10.peg | -
L-arogenate:2-oxoglutarate aminotransferase | L-Arogenate + Oxaloacetate <=> L-aspartate + Prephenate | cytosol | 2.6.1.57 | 1158504.3.2029_21.peg or 1158504.3.879_17.peg | -
prephenate dehydratase | H+ + Prephenate => CO2 + H2O + keto-phenylpyruvate | cytosol | 4.2.1.51 | 1158504.3.2008_13.peg | -
Phenylalanine Transaminase | 2-Oxoglutarate + L-phenylalanine <=> L-glutamate + keto-phenylpyruvate | cytosol | 2.6.1.1, 2.6.1.42, 2.6.1.5, 2.6.1.57, 2.6.1.58, 2.6.1.9 | 1158504.3.2029_21.peg or 1158504.3.879_17.peg | -

Subsystem: Phenylalanine metabolism